Purine catabolism in Anaerobaculum hydrogeniformans OS1, ATCC BAA-1850
Subsystem of AGORA 1.03 Anaerobaculum hydrogeniformans OS1, ATCC BAA-1850, a genome-scale metabolic model of Anaerobaculum hydrogeniformans OS1, ATCC BAA-1850. It holds 12 reactions and 13 genes.

1. 5aizc decarboxylase (5AIZCDC)
   5-amino-1-(5-phospho-D-ribosyl)imidazole-4-carboxylate + H+ -> 5-amino-1-(5-phospho-D-ribosyl)imidazole + CO2  (cytosol)
   Genes: 592015.5.peg.1340

2. R06605 (unclear reaction, KEGG) (ALLTNRS)
   5-Hydroxy-2-oxo-4-ureido-2,5-dihydro-1H-imidazole-5-carboxylate + H+ -> (R)-Allantoin + CO2  (cytosol)

3. 2-oxo-4-hydroxy-4-carboxy-5-ureidoimidazoline decarboxylase (ALLTNS)
   5-Hydroxy-2-oxo-4-ureido-2,5-dihydro-1H-imidazole-5-carboxylate + H+ -> Allantoin + CO2  (cytosol)

4. RE3352C
   5-Hydroxyisourate + H2O <-> Allantoin + CO2  (cytosol)

5. 5-Nucleotidase (IMP) (NTD11), EC 3.1.3.5, 3.1.3.99
   H2O + IMP -> Inosine + phosphate  (cytosol)

6. Purine-Nucleoside Phosphorylase (Inosine) (PUNP5), EC 2.4.2.1, 2.4.2.15
   Inosine + phosphate <-> Hypoxanthine + alpha-D-Ribose 1-phosphate  (cytosol)
   Genes: 592015.5.peg.663

7. Purine-Nucleoside Phosphorylase (Deoxyinosine) (PUNP6), EC 2.4.2.1, 2.4.2.4
   Deoxyinosine + phosphate <-> 2-Deoxy-D-ribose 1-phosphate + Hypoxanthine  (cytosol)
   Genes: 592015.5.peg.663

8. Purine-Nucleoside Phosphorylase (Deoxyadenosine) (PUNP2), EC 2.4.2.1
   2-deoxyadenosine + phosphate <-> 2-Deoxy-D-ribose 1-phosphate + Adenine  (cytosol)
   Genes: 592015.5.peg.663

9. Purine-Nucleoside Phosphorylase (Deoxyguanosine) (PUNP4), EC 2.4.2.1, 2.4.2.4
   Deoxyguanosine + phosphate <-> 2-Deoxy-D-ribose 1-phosphate + Guanine  (cytosol)
   Genes: 592015.5.peg.663

10. Purine-Nucleoside Phosphorylase (Guanosine) (PUNP3), EC 2.4.2.1, 2.4.2.15
   Guanosine + phosphate <-> Guanine + alpha-D-Ribose 1-phosphate  (cytosol)
   Genes: 592015.5.peg.663

11. xanthine phosphoribosyltransferase (XPPT), EC 2.4.2.22, 2.4.2.8
   5-Phospho-alpha-D-ribose 1-diphosphate + Xanthine -> Diphosphate + Xanthosine 5-phosphate  (cytosol)
   Genes: 592015.5.peg.1964 or 592015.5.peg.591

12. Xanthine:NAD+ Oxidoreductase (r0502)
   H2O + NAD+ + Xanthine -> H+ + NADH + Urate  (cytosol)
   Genes: (592015.5.peg.1010 and 592015.5.peg.1321 and 592015.5.peg.1323 and 592015.5.peg.1324 and 592015.5.peg.1329 and 592015.5.peg.1331 and 592015.5.peg.140 and 592015.5.peg.79 and 592015.5.peg.80) or (592015.5.peg.1010 and 592015.5.peg.80) or (592015.5.peg.1323 and 592015.5.peg.1324 and 592015.5.peg.1329) or (592015.5.peg.79 and 592015.5.peg.80)